A KEGG organism pathway
Organism: Aquimarina sp. AD10 (Prokaryotes > Bacteria > Bacteroidota > Aquimarina)
The steps and any description are KEGG's general ones. This genome's genes are matched to them by orthology.
Only part of this genome's gene assignments is listed here.

Reactions:
D-Glucose 1-phosphate => ADP-glucose. ATP + D-Glucose 1-phosphate <=> Diphosphate + ADP-glucose (R00948, EC 2.7.7.27). Catalysed by glucose-1-phosphate adenylyltransferase: D1816_03685.
Amylose <=> Starch (R02110, EC 2.4.1.18). Catalysed by 1,4-alpha-glucan branching enzyme: glgB (D1816_03690).
beta-D-Glucose 1-phosphate <=> D-Glucose 6-phosphate (R11310, EC 5.4.2.6). Catalysed by beta-phosphoglucomutase: pgmB (D1816_00120).
Cellobiose => D-Glucose. Cellobiose + H2O <=> 2 D-Glucose (R00306, EC 3.2.1.21). Catalysed by beta-glucosidase: D1816_13830, bglX (D1816_19995); beta-glucosidase: D1816_10575.
Cellulose => Cellodextrin. Cellulose + H2O <=> Cellulose + Cellodextrin (R11307, EC 3.2.1.4). Catalysed by endoglucanase: D1816_10935, D1816_13125, D1816_23140.
Cellodextrin => Cellobiose + D-Glucose. Cellodextrin + (n-2) H2O <=> (n-2) D-Glucose + Cellobiose (R02887, EC 3.2.1.21). Catalysed by beta-glucosidase: D1816_13830, bglX; beta-glucosidase: D1816_10575.
Cellodextrin <=> Cellobiose (R11308, EC 3.2.1.4). Catalysed by endoglucanase: D1816_10935, D1816_13125, D1816_23140.
Starch <=> Dextrin + Maltose (R02112, EC 3.2.1.1). Catalysed by alpha-amylase: D1816_00135.
Dextrin => D-Glucose. Dextrin + H2O <=> D-Glucose + Dextrin (R01791, EC 3.2.1.10). Catalysed by oligo-1,6-glucosidase: D1816_20015.
Maltodextrin => Maltose. Maltodextrin + H2O <=> Maltose (R11262, EC 3.2.1.1). Catalysed by alpha-amylase: D1816_00135.
Sucrose => D-Glucose + D-Fructose. Sucrose + H2O <=> D-Fructose + D-Glucose (R00801, EC 3.2.1.10). Catalysed by oligo-1,6-glucosidase: D1816_20015.
D-Fructose => D-Fructose 6-phosphate. ATP + D-Fructose <=> ADP + D-Fructose 6-phosphate (R00760, EC 2.7.1.4). Catalysed by fructokinase: D1816_00560.
Isomaltose => D-Glucose. Isomaltose + H2O <=> alpha-D-Glucose + D-Glucose (R01718, EC 3.2.1.10). Catalysed by oligo-1,6-glucosidase: D1816_20015.
beta-D-Glucoside => D-Glucose. beta-D-Glucoside + H2O <=> D-Glucose + ROH (R03527, EC 3.2.1.21). Catalysed by beta-glucosidase: D1816_13830, bglX; beta-glucosidase: D1816_10575.

This pathway is Starch and sucrose metabolism - Aquimarina sp. AD10.
KEGG pathway aqd00500
Class: Metabolism > Carbohydrate metabolism

Modules complete in this genome:
Glycogen biosynthesis, glucose-1P => glycogen/starch (M00854)
